Pathway: Metabolic pathways - Campylobacter jejuni subsp. jejuni 81-176 (part 1 of 5)
KEGG pathway cjj01100
Organism: Campylobacter jejuni subsp. jejuni 81-176 (Prokaryotes > Bacteria > Campylobacterota > Campylobacter)
Projected from a reference pathway through KEGG orthologs, so not all of it need apply to this organism.
Class: Pathway map

## Fatty acid biosynthesis, elongation (module M00083, complete in this genome)
1. Acetyl-[acyl-carrier protein] + Malonyl-[acyl-carrier protein] <=> Acetoacetyl-[acp]. Acetyl-[acyl-carrier protein] + Malonyl-[acyl-carrier protein] <=> Acetoacetyl-[acp] + CO2 + Acyl-carrier protein (R04355, EC 2.3.1.179). Catalysed by 3-oxoacyl-[acyl-carrier-protein] synthase II: fabF (CJJ81176_0469).
2. Acetoacetyl-[acp] <=> (3R)-3-Hydroxybutanoyl-[acyl-carrier protein]. (3R)-3-Hydroxybutanoyl-[acyl-carrier protein] + NADP+ <=> Acetoacetyl-[acp] + NADPH + H+ (R04533, EC 1.1.1.100). Catalysed by 3-oxoacyl-[acyl-carrier protein] reductase: fabG (CJJ81176_0461).
3. (3R)-3-Hydroxybutanoyl-[acyl-carrier protein] <=> But-2-enoyl-[acyl-carrier protein]. (3R)-3-Hydroxybutanoyl-[acyl-carrier protein] <=> But-2-enoyl-[acyl-carrier protein] + H2O (R04428, EC 4.2.1.59). Catalysed by 3-hydroxyacyl-[acyl-carrier-protein] dehydratase: fabZ (CJJ81176_0300).
4. But-2-enoyl-[acyl-carrier protein] <=> Butyryl-[acp]. Butyryl-[acp] + NAD+ <=> But-2-enoyl-[acyl-carrier protein] + NADH + H+ (R04429, EC 1.3.1.9). Catalysed by enoyl-[acyl-carrier protein] reductase I: fabI (CJJ81176_1399). Alternatively: Butyryl-[acp] + NADP+ <=> But-2-enoyl-[acyl-carrier protein] + NADPH + H+ (R04430, EC 1.3.1.10). Catalysed by enoyl-[acyl-carrier protein] reductase I: fabI.
5. Butyryl-[acp] + Malonyl-[acyl-carrier protein] <=> 3-Oxohexanoyl-[acp]. Butyryl-[acp] + Malonyl-[acyl-carrier protein] <=> 3-Oxohexanoyl-[acp] + CO2 + Acyl-carrier protein (R04952, EC 2.3.1.179). Catalysed by 3-oxoacyl-[acyl-carrier-protein] synthase II: fabF.
6. 3-Oxohexanoyl-[acp] <=> (3R)-3-Hydroxyhexanoyl-[acyl-carrier protein]. (3R)-3-Hydroxyhexanoyl-[acyl-carrier protein] + NADP+ <=> 3-Oxohexanoyl-[acp] + NADPH + H+ (R04953, EC 1.1.1.100). Catalysed by 3-oxoacyl-[acyl-carrier protein] reductase: fabG.
7. (3R)-3-Hydroxyhexanoyl-[acyl-carrier protein] <=> trans-Hex-2-enoyl-[acp]. (3R)-3-Hydroxyhexanoyl-[acyl-carrier protein] <=> trans-Hex-2-enoyl-[acp] + H2O (R04954, EC 4.2.1.59). Catalysed by 3-hydroxyacyl-[acyl-carrier-protein] dehydratase: fabZ.
8. trans-Hex-2-enoyl-[acp] <=> Hexanoyl-[acp]. Hexanoyl-[acp] + NAD+ <=> trans-Hex-2-enoyl-[acp] + NADH + H+ (R04955, EC 1.3.1.9). Catalysed by enoyl-[acyl-carrier protein] reductase I: fabI. Alternatively: Hexanoyl-[acp] + NADP+ <=> trans-Hex-2-enoyl-[acp] + NADPH + H+ (R04956, EC 1.3.1.10). Catalysed by enoyl-[acyl-carrier protein] reductase I: fabI.
9. Hexanoyl-[acp] + Malonyl-[acyl-carrier protein] <=> 3-Oxooctanoyl-[acp]. Hexanoyl-[acp] + Malonyl-[acyl-carrier protein] <=> 3-Oxooctanoyl-[acp] + CO2 + Acyl-carrier protein (R04957, EC 2.3.1.179). Catalysed by 3-oxoacyl-[acyl-carrier-protein] synthase II: fabF.
10. 3-Oxooctanoyl-[acp] <=> (3R)-3-Hydroxyoctanoyl-[acyl-carrier protein]. (3R)-3-Hydroxyoctanoyl-[acyl-carrier protein] + NADP+ <=> 3-Oxooctanoyl-[acp] + NADPH + H+ (R04536, EC 1.1.1.100). Catalysed by 3-oxoacyl-[acyl-carrier protein] reductase: fabG.
11. (3R)-3-Hydroxyoctanoyl-[acyl-carrier protein] <=> trans-Oct-2-enoyl-[acp]. (3R)-3-Hydroxyoctanoyl-[acyl-carrier protein] <=> trans-Oct-2-enoyl-[acp] + H2O (R04537, EC 4.2.1.59). Catalysed by 3-hydroxyacyl-[acyl-carrier-protein] dehydratase: fabZ.
12. trans-Oct-2-enoyl-[acp] <=> Octanoyl-[acp]. Octanoyl-[acp] + NAD+ <=> trans-Oct-2-enoyl-[acp] + NADH + H+ (R04958, EC 1.3.1.9). Catalysed by enoyl-[acyl-carrier protein] reductase I: fabI. Alternatively: Octanoyl-[acp] + NADP+ <=> trans-Oct-2-enoyl-[acp] + NADPH + H+ (R04959, EC 1.3.1.10). Catalysed by enoyl-[acyl-carrier protein] reductase I: fabI.
13. Octanoyl-[acp] + Malonyl-[acyl-carrier protein] <=> 3-Oxodecanoyl-[acp]. Octanoyl-[acp] + Malonyl-[acyl-carrier protein] <=> 3-Oxodecanoyl-[acp] + CO2 + Acyl-carrier protein (R04960, EC 2.3.1.179). Catalysed by 3-oxoacyl-[acyl-carrier-protein] synthase II: fabF.
14. 3-Oxodecanoyl-[acp] <=> (3R)-3-Hydroxydecanoyl-[acyl-carrier protein]. (3R)-3-Hydroxydecanoyl-[acyl-carrier protein] + NADP+ <=> 3-Oxodecanoyl-[acp] + NADPH (R04534, EC 1.1.1.100). Catalysed by 3-oxoacyl-[acyl-carrier protein] reductase: fabG.
15. (3R)-3-Hydroxydecanoyl-[acyl-carrier protein] <=> trans-Dec-2-enoyl-[acp]. (3R)-3-Hydroxydecanoyl-[acyl-carrier protein] <=> trans-Dec-2-enoyl-[acp] + H2O (R04535, EC 4.2.1.59). Catalysed by 3-hydroxyacyl-[acyl-carrier-protein] dehydratase: fabZ.
16. trans-Dec-2-enoyl-[acp] <=> Decanoyl-[acp]. Decanoyl-[acp] + NAD+ <=> trans-Dec-2-enoyl-[acp] + NADH + H+ (R04961, EC 1.3.1.9). Catalysed by enoyl-[acyl-carrier protein] reductase I: fabI. Alternatively: Decanoyl-[acp] + NADP+ <=> trans-Dec-2-enoyl-[acp] + NADPH + H+ (R04962, EC 1.3.1.10). Catalysed by enoyl-[acyl-carrier protein] reductase I: fabI.
17. Decanoyl-[acp] + Malonyl-[acyl-carrier protein] <=> 3-Oxododecanoyl-[acp]. Decanoyl-[acp] + Malonyl-[acyl-carrier protein] <=> 3-Oxododecanoyl-[acp] + CO2 + Acyl-carrier protein (R04963, EC 2.3.1.179). Catalysed by 3-oxoacyl-[acyl-carrier-protein] synthase II: fabF.
18. 3-Oxododecanoyl-[acp] <=> (3R)-3-Hydroxydodecanoyl-[acyl-carrier protein]. (3R)-3-Hydroxydodecanoyl-[acyl-carrier protein] + NADP+ <=> 3-Oxododecanoyl-[acp] + NADPH + H+ (R04964, EC 1.1.1.100). Catalysed by 3-oxoacyl-[acyl-carrier protein] reductase: fabG.
19. (3R)-3-Hydroxydodecanoyl-[acyl-carrier protein] <=> trans-Dodec-2-enoyl-[acp]. (3R)-3-Hydroxydodecanoyl-[acyl-carrier protein] <=> trans-Dodec-2-enoyl-[acp] + H2O (R04965, EC 4.2.1.59). Catalysed by 3-hydroxyacyl-[acyl-carrier-protein] dehydratase: fabZ.
20. trans-Dodec-2-enoyl-[acp] <=> Dodecanoyl-[acyl-carrier protein]. Dodecanoyl-[acyl-carrier protein] + NAD+ <=> trans-Dodec-2-enoyl-[acp] + NADH + H+ (R04724, EC 1.3.1.9). Catalysed by enoyl-[acyl-carrier protein] reductase I: fabI. Alternatively: Dodecanoyl-[acyl-carrier protein] + NADP+ <=> trans-Dodec-2-enoyl-[acp] + NADPH + H+ (R04725, EC 1.3.1.10). Catalysed by enoyl-[acyl-carrier protein] reductase I: fabI.
21. Dodecanoyl-[acyl-carrier protein] + Malonyl-[acyl-carrier protein] <=> 3-Oxotetradecanoyl-[acp]. Dodecanoyl-[acyl-carrier protein] + Malonyl-[acyl-carrier protein] <=> 3-Oxotetradecanoyl-[acp] + CO2 + Acyl-carrier protein (R04726, EC 2.3.1.179). Catalysed by 3-oxoacyl-[acyl-carrier-protein] synthase II: fabF.
22. 3-Oxotetradecanoyl-[acp] <=> (3R)-3-Hydroxytetradecanoyl-[acyl-carrier protein]. (3R)-3-Hydroxytetradecanoyl-[acyl-carrier protein] + NADP+ <=> 3-Oxotetradecanoyl-[acp] + NADPH + H+ (R04566, EC 1.1.1.100). Catalysed by 3-oxoacyl-[acyl-carrier protein] reductase: fabG.
23. (3R)-3-Hydroxytetradecanoyl-[acyl-carrier protein] <=> trans-Tetradec-2-enoyl-[acp]. (3R)-3-Hydroxytetradecanoyl-[acyl-carrier protein] <=> trans-Tetradec-2-enoyl-[acp] + H2O (R04568, EC 4.2.1.59). Catalysed by 3-hydroxyacyl-[acyl-carrier-protein] dehydratase: fabZ.
24. trans-Tetradec-2-enoyl-[acp] <=> Tetradecanoyl-[acp]. Tetradecanoyl-[acp] + NAD+ <=> trans-Tetradec-2-enoyl-[acp] + NADH + H+ (R04966, EC 1.3.1.9). Catalysed by enoyl-[acyl-carrier protein] reductase I: fabI. Alternatively: Tetradecanoyl-[acp] + NADP+ <=> trans-Tetradec-2-enoyl-[acp] + NADPH + H+ (R04967, EC 1.3.1.10). Catalysed by enoyl-[acyl-carrier protein] reductase I: fabI.
25. Tetradecanoyl-[acp] + Malonyl-[acyl-carrier protein] <=> 3-Oxohexadecanoyl-[acp]. Tetradecanoyl-[acp] + Malonyl-[acyl-carrier protein] <=> 3-Oxohexadecanoyl-[acp] + CO2 + Acyl-carrier protein (R04968, EC 2.3.1.179). Catalysed by 3-oxoacyl-[acyl-carrier-protein] synthase II: fabF.
26. 3-Oxohexadecanoyl-[acp] <=> (3R)-3-Hydroxypalmitoyl-[acyl-carrier protein]. (3R)-3-Hydroxypalmitoyl-[acyl-carrier protein] + NADP+ <=> 3-Oxohexadecanoyl-[acp] + NADPH + H+ (R04543, EC 1.1.1.100). Catalysed by 3-oxoacyl-[acyl-carrier protein] reductase: fabG.
27. (3R)-3-Hydroxypalmitoyl-[acyl-carrier protein] <=> trans-Hexadec-2-enoyl-[acp]. (3R)-3-Hydroxypalmitoyl-[acyl-carrier protein] <=> trans-Hexadec-2-enoyl-[acp] + H2O (R04544, EC 4.2.1.59). Catalysed by 3-hydroxyacyl-[acyl-carrier-protein] dehydratase: fabZ.
28. trans-Hexadec-2-enoyl-[acp] <=> Hexadecanoyl-[acp]. Hexadecanoyl-[acp] + NAD+ <=> trans-Hexadec-2-enoyl-[acp] + NADH + H+ (R04969, EC 1.3.1.9). Catalysed by enoyl-[acyl-carrier protein] reductase I: fabI. Alternatively: Hexadecanoyl-[acp] + NADP+ <=> trans-Hexadec-2-enoyl-[acp] + NADPH + H+ (R04970, EC 1.3.1.10). Catalysed by enoyl-[acyl-carrier protein] reductase I: fabI.

## Valine/isoleucine biosynthesis, pyruvate => valine / 2-oxobutanoate => isoleucine (module M00019, complete in this genome)
1. Pyruvate <=> (S)-2-Acetolactate. (S)-2-Acetolactate + CO2 <=> 2 Pyruvate (R00226, EC 2.2.1.6). Catalysed by acetolactate synthase I/II/III large subunit: ilvB (CJJ81176_0602); acetolactate synthase I/III small subunit: ilvH (CJJ81176_0603).
2. (S)-2-Acetolactate <=> 3-Hydroxy-3-methyl-2-oxobutanoic acid (R05071, EC 1.1.1.86). Catalysed by ketol-acid reductoisomerase: ilvC (CJJ81176_0660).
3. 3-Hydroxy-3-methyl-2-oxobutanoic acid => (R)-2,3-Dihydroxy-3-methylbutanoate. (R)-2,3-Dihydroxy-3-methylbutanoate + NADP+ <=> 3-Hydroxy-3-methyl-2-oxobutanoic acid + NADPH + H+ (R04440, EC 1.1.1.86). Catalysed by ketol-acid reductoisomerase: ilvC.
Alternative to steps 2-3: (S)-2-Acetolactate => (R)-2,3-Dihydroxy-3-methylbutanoate. (R)-2,3-Dihydroxy-3-methylbutanoate + NADP+ <=> (S)-2-Acetolactate + NADPH + H+ (R04439, EC 1.1.1.86). Catalysed by ketol-acid reductoisomerase: ilvC.
4. (R)-2,3-Dihydroxy-3-methylbutanoate <=> 3-Methyl-2-oxobutanoic acid. (R)-2,3-Dihydroxy-3-methylbutanoate <=> 3-Methyl-2-oxobutanoic acid + H2O (R04441, EC 4.2.1.9). Catalysed by dihydroxy-acid dehydratase: ilvD (CJJ81176_0039).
5. 3-Methyl-2-oxobutanoic acid <=> L-Valine. L-Valine + 2-Oxoglutarate <=> 3-Methyl-2-oxobutanoic acid + L-Glutamate (R01214, EC 2.6.1.42). Catalysed by branched-chain amino acid aminotransferase: ilvE (CJJ81176_0296).
6. New starting compound: 2-Oxobutanoate <=> (S)-2-Aceto-2-hydroxybutanoate. Pyruvate + 2-Oxobutanoate <=> (S)-2-Aceto-2-hydroxybutanoate + CO2 (R08648, EC 2.2.1.6). Catalysed by acetolactate synthase I/II/III large subunit: ilvB; acetolactate synthase I/III small subunit: ilvH.
7. (S)-2-Aceto-2-hydroxybutanoate <=> (R)-3-Hydroxy-3-methyl-2-oxopentanoate (R05069, EC 1.1.1.86). Catalysed by ketol-acid reductoisomerase: ilvC.
8. (R)-3-Hydroxy-3-methyl-2-oxopentanoate => (R)-2,3-Dihydroxy-3-methylpentanoate. (R)-2,3-Dihydroxy-3-methylpentanoate + NADP+ <=> (R)-3-Hydroxy-3-methyl-2-oxopentanoate + NADPH + H+ (R05068, EC 1.1.1.86). Catalysed by ketol-acid reductoisomerase: ilvC.
9. (R)-2,3-Dihydroxy-3-methylpentanoate <=> (S)-3-Methyl-2-oxopentanoic acid. (R)-2,3-Dihydroxy-3-methylpentanoate <=> (S)-3-Methyl-2-oxopentanoic acid + H2O (R05070, EC 4.2.1.9). Catalysed by dihydroxy-acid dehydratase: ilvD.
10. (S)-3-Methyl-2-oxopentanoic acid <=> L-Isoleucine. L-Isoleucine + 2-Oxoglutarate <=> (S)-3-Methyl-2-oxopentanoic acid + L-Glutamate (R02199, EC 2.6.1.42). Catalysed by branched-chain amino acid aminotransferase: ilvE.

## Histidine biosynthesis, PRPP => histidine (module M00026, complete in this genome)
1. 5-Phospho-alpha-D-ribose 1-diphosphate <=> 1-(5-Phospho-D-ribosyl)-ATP. 1-(5-Phospho-D-ribosyl)-ATP + Diphosphate <=> ATP + 5-Phospho-alpha-D-ribose 1-diphosphate (R01071, EC 2.4.2.17). Catalysed by ATP phosphoribosyltransferase: hisG (CJJ81176_1584).
2. 1-(5-Phospho-D-ribosyl)-ATP <=> Phosphoribosyl-AMP. 1-(5-Phospho-D-ribosyl)-ATP + H2O <=> Phosphoribosyl-AMP + Diphosphate (R04035, EC 3.6.1.31). Catalysed by phosphoribosyl-AMP cyclohydrolase / phosphoribosyl-ATP pyrophosphohydrolase: hisI (CJJ81176_1591).
3. Phosphoribosyl-AMP <=> 5-(5-Phospho-D-ribosylaminoformimino)-1-(5-phosphoribosyl)-imidazole-4-carboxamide. Phosphoribosyl-AMP + H2O <=> 5-(5-Phospho-D-ribosylaminoformimino)-1-(5-phosphoribosyl)-imidazole-4-carboxamide (R04037, EC 3.5.4.19). Catalysed by phosphoribosyl-AMP cyclohydrolase / phosphoribosyl-ATP pyrophosphohydrolase: hisI.
4. 5-(5-Phospho-D-ribosylaminoformimino)-1-(5-phosphoribosyl)-imidazole-4-carboxamide <=> N-(5'-Phospho-D-1'-ribulosylformimino)-5-amino-1-(5''-phospho-D-ribosyl)-4-imidazolecarboxamide (R04640, EC 5.3.1.16). Catalysed by phosphoribosylformimino-5-aminoimidazole carboxamide ribotide isomerase: hisA (CJJ81176_1588).
5. N-(5'-Phospho-D-1'-ribulosylformimino)-5-amino-1-(5''-phospho-D-ribosyl)-4-imidazolecarboxamide <=> D-erythro-1-(Imidazol-4-yl)glycerol 3-phosphate. N-(5'-Phospho-D-1'-ribulosylformimino)-5-amino-1-(5''-phospho-D-ribosyl)-4-imidazolecarboxamide + L-Glutamine <=> D-erythro-1-(Imidazol-4-yl)glycerol 3-phosphate + 1-(5'-Phosphoribosyl)-5-amino-4-imidazolecarboxamide + L-Glutamate (R04558, EC 4.3.2.10). Catalysed by imidazole glycerol-phosphate synthase subunit HisF: hisF-1 (CJJ81176_1331), hisF-2 (CJJ81176_1590); imidazole glycerol-phosphate synthase subunit HisH: hisH-1 (CJJ81176_1332), hisH-2 (CJJ81176_1587).
6. D-erythro-1-(Imidazol-4-yl)glycerol 3-phosphate <=> 3-(Imidazol-4-yl)-2-oxopropyl phosphate. D-erythro-1-(Imidazol-4-yl)glycerol 3-phosphate <=> 3-(Imidazol-4-yl)-2-oxopropyl phosphate + H2O (R03457, EC 4.2.1.19). Catalysed by imidazoleglycerol-phosphate dehydratase / histidinol-phosphatase: hisB (CJJ81176_1586).
7. 3-(Imidazol-4-yl)-2-oxopropyl phosphate <=> L-Histidinol phosphate. L-Histidinol phosphate + 2-Oxoglutarate <=> 3-(Imidazol-4-yl)-2-oxopropyl phosphate + L-Glutamate (R03243, EC 2.6.1.9). Catalysed by histidinol-phosphate aminotransferase: hisC (CJJ81176_0339).
8. L-Histidinol phosphate <=> L-Histidinol. L-Histidinol phosphate + H2O <=> L-Histidinol + Orthophosphate (R03013, EC 3.1.3.15). Catalysed by imidazoleglycerol-phosphate dehydratase / histidinol-phosphatase: hisB.
9. L-Histidinol <=> L-Histidinal. L-Histidinol + NAD+ <=> L-Histidinal + NADH + H+ (R03012, EC 1.1.1.23). Catalysed by histidinol dehydrogenase: hisD (CJJ81176_1585).
10. L-Histidinal <=> L-Histidine. L-Histidinal + H2O + NAD+ <=> L-Histidine + NADH + H+ (R01163, EC 1.1.1.23). Catalysed by histidinol dehydrogenase: hisD.

## Lysine biosynthesis, succinyl-DAP pathway, aspartate => lysine (module M00016, complete in this genome)
1. L-Aspartate <=> 4-Phospho-L-aspartate. ATP + L-Aspartate <=> ADP + 4-Phospho-L-aspartate (R00480, EC 2.7.2.4). Catalysed by aspartate kinase: CJJ81176_0610.
2. 4-Phospho-L-aspartate <=> L-Aspartate 4-semialdehyde. L-Aspartate 4-semialdehyde + Orthophosphate + NADP+ <=> 4-Phospho-L-aspartate + NADPH + H+ (R02291, EC 1.2.1.11). Catalysed by aspartate-semialdehyde dehydrogenase: asd (CJJ81176_1042).
3. L-Aspartate 4-semialdehyde <=> (2S,4S)-4-Hydroxy-2,3,4,5-tetrahydrodipicolinate. L-Aspartate 4-semialdehyde + Pyruvate <=> (2S,4S)-4-Hydroxy-2,3,4,5-tetrahydrodipicolinate + H2O (R10147, EC 4.3.3.7). Catalysed by 4-hydroxy-tetrahydrodipicolinate synthase: dapA (CJJ81176_0827).
4. (2S,4S)-4-Hydroxy-2,3,4,5-tetrahydrodipicolinate <=> 2,3,4,5-Tetrahydrodipicolinate. 2,3,4,5-Tetrahydrodipicolinate + NAD+ + H2O <=> (2S,4S)-4-Hydroxy-2,3,4,5-tetrahydrodipicolinate + NADH + H+ (R04198, EC 1.17.1.8). Catalysed by 4-hydroxy-tetrahydrodipicolinate reductase: dapB (CJJ81176_0228). Alternatively: 2,3,4,5-Tetrahydrodipicolinate + NADP+ + H2O <=> (2S,4S)-4-Hydroxy-2,3,4,5-tetrahydrodipicolinate + NADPH + H+ (R04199, EC 1.17.1.8). Catalysed by 4-hydroxy-tetrahydrodipicolinate reductase: dapB.
5. 2,3,4,5-Tetrahydrodipicolinate <=> N-Succinyl-2-L-amino-6-oxoheptanedioate. Succinyl-CoA + 2,3,4,5-Tetrahydrodipicolinate + H2O <=> CoA + N-Succinyl-2-L-amino-6-oxoheptanedioate (R04365, EC 2.3.1.117). Catalysed by 2,3,4,5-tetrahydropyridine-2,6-dicarboxylate N-succinyltransferase: CJJ81176_1592.
6. N-Succinyl-2-L-amino-6-oxoheptanedioate <=> N-Succinyl-LL-2,6-diaminoheptanedioate. N-Succinyl-LL-2,6-diaminoheptanedioate + 2-Oxoglutarate <=> N-Succinyl-2-L-amino-6-oxoheptanedioate + L-Glutamate (R04475, EC 2.6.1.17). Catalysed by acetylornithine/N-succinyldiaminopimelate aminotransferase: argD (CJJ81176_0252).
7. N-Succinyl-LL-2,6-diaminoheptanedioate <=> LL-2,6-Diaminoheptanedioate. N-Succinyl-LL-2,6-diaminoheptanedioate + H2O <=> Succinate + LL-2,6-Diaminoheptanedioate (R02734, EC 3.5.1.18). Catalysed by succinyl-diaminopimelate desuccinylase: dapE (CJJ81176_1069).
8. LL-2,6-Diaminoheptanedioate <=> meso-2,6-Diaminoheptanedioate (R02735, EC 5.1.1.7). Catalysed by diaminopimelate epimerase: dapF (CJJ81176_1516).
9. meso-2,6-Diaminoheptanedioate <=> L-Lysine. meso-2,6-Diaminoheptanedioate <=> L-Lysine + CO2 (R00451, EC 4.1.1.20). Catalysed by diaminopimelate decarboxylase: lysA (CJJ81176_0336).

## Heme biosynthesis, plants and bacteria, glutamate => heme (module M00121, complete in this genome)
1. L-Glutamate <=> L-Glutamyl-tRNA(Glu). tRNA(Glu) + L-Glutamate + ATP <=> L-Glutamyl-tRNA(Glu) + Diphosphate + AMP (R05578, EC 6.1.1.17, 6.1.1.24). Catalysed by glutamyl-tRNA synthetase: gltX-2 (CJJ81176_1305); nondiscriminating glutamyl-tRNA synthetase: gltX-1 (CJJ81176_0861).
2. L-Glutamyl-tRNA(Glu) <=> (S)-4-Amino-5-oxopentanoate. L-Glutamyl-tRNA(Glu) + NADPH + H+ <=> (S)-4-Amino-5-oxopentanoate + tRNA(Glu) + NADP+ (R04109, EC 1.2.1.70). Catalysed by glutamyl-tRNA reductase: hemA (CJJ81176_0567).
3. (S)-4-Amino-5-oxopentanoate <=> 5-Aminolevulinate. 5-Aminolevulinate <=> (S)-4-Amino-5-oxopentanoate (R02272, EC 5.4.3.8). Catalysed by glutamate-1-semialdehyde 2,1-aminomutase: hemL (CJJ81176_0869).
4. 5-Aminolevulinate <=> Porphobilinogen. 2 5-Aminolevulinate <=> Porphobilinogen + 2 H2O (R00036, EC 4.2.1.24). Catalysed by porphobilinogen synthase: hemB (CJJ81176_1013).
5. Porphobilinogen <=> Hydroxymethylbilane. 4 Porphobilinogen + H2O <=> Hydroxymethylbilane + 4 Ammonia (R00084, EC 2.5.1.61). Catalysed by hydroxymethylbilane synthase: hemC (CJJ81176_0570).
6. Hydroxymethylbilane <=> Uroporphyrinogen III. Hydroxymethylbilane <=> Uroporphyrinogen III + H2O (R03165, EC 4.2.1.75). Catalysed by uroporphyrinogen-III synthase: hemD (CJJ81176_1098).
7. Uroporphyrinogen III <=> Coproporphyrinogen III. Uroporphyrinogen III <=> Coproporphyrinogen III + 4 CO2 (R03197, EC 4.1.1.37). Catalysed by uroporphyrinogen decarboxylase: hemE (CJJ81176_1258).
8. Coproporphyrinogen III <=> Protoporphyrinogen IX. Coproporphyrinogen III + 2 S-Adenosyl-L-methionine <=> Protoporphyrinogen IX + 2 CO2 + 2 L-Methionine + 2 5'-Deoxyadenosine (R06895, EC 1.3.98.3). Catalysed by oxygen-independent coproporphyrinogen III oxidase: hemN (CJJ81176_1010).
9. Protoporphyrinogen IX <=> Protoporphyrin. Protoporphyrinogen IX + 3 Acceptor <=> Protoporphyrin + 3 Reduced acceptor (R12605, EC 1.3.99.-). Catalysed by protoporphyrinogen IX oxidase: CJJ81176_0385.
10. Protoporphyrin <=> Heme. Protoporphyrin + Fe2+ <=> Heme + 2 H+ (R00310, EC 4.98.1.1). Catalysed by protoporphyrin/coproporphyrin ferrochelatase: hemH (CJJ81176_0531).

## Pimeloyl-ACP biosynthesis, BioC-BioH pathway, malonyl-ACP => pimeloyl-ACP (module M00572, complete in this genome)
1. Malonyl-[acyl-carrier protein] <=> Malonyl-[acp] methyl ester. S-Adenosyl-L-methionine + Malonyl-[acyl-carrier protein] <=> S-Adenosyl-L-homocysteine + Malonyl-[acp] methyl ester (R09543, EC 2.1.1.197). Catalysed by malonyl-CoA O-methyltransferase: CJJ81176_0326.
2. Malonyl-[acp] methyl ester <=> 3-Ketoglutaryl-[acp] methyl ester. Malonyl-[acp] methyl ester + Malonyl-[acyl-carrier protein] <=> 3-Ketoglutaryl-[acp] methyl ester + CO2 + Acyl-carrier protein (R10115, EC 2.3.1.179). Catalysed by 3-oxoacyl-[acyl-carrier-protein] synthase II: fabF.
3. 3-Ketoglutaryl-[acp] methyl ester <=> 3-Hydroxyglutaryl-[acp] methyl ester. 3-Ketoglutaryl-[acp] methyl ester + NADPH + H+ <=> 3-Hydroxyglutaryl-[acp] methyl ester + NADP+ (R10116, EC 1.1.1.100). Catalysed by 3-oxoacyl-[acyl-carrier protein] reductase: fabG.
4. 3-Hydroxyglutaryl-[acp] methyl ester <=> Enoylglutaryl-[acp] methyl ester. 3-Hydroxyglutaryl-[acp] methyl ester <=> Enoylglutaryl-[acp] methyl ester + H2O (R10117, EC 4.2.1.59). Catalysed by 3-hydroxyacyl-[acyl-carrier-protein] dehydratase: fabZ.
5. Enoylglutaryl-[acp] methyl ester <=> Glutaryl-[acp] methyl ester. Enoylglutaryl-[acp] methyl ester + NADPH + H+ <=> Glutaryl-[acp] methyl ester + NADP+ (R10118, EC 1.3.1.10). Catalysed by enoyl-[acyl-carrier protein] reductase I: fabI.
6. Glutaryl-[acp] methyl ester <=> 3-Ketopimeloyl-[acp] methyl ester. Glutaryl-[acp] methyl ester + Malonyl-[acyl-carrier protein] <=> 3-Ketopimeloyl-[acp] methyl ester + CO2 + Acyl-carrier protein (R10119, EC 2.3.1.179). Catalysed by 3-oxoacyl-[acyl-carrier-protein] synthase II: fabF.
7. 3-Ketopimeloyl-[acp] methyl ester <=> 3-Hydroxypimeloyl-[acp] methyl ester. 3-Ketopimeloyl-[acp] methyl ester + NADPH + H+ <=> 3-Hydroxypimeloyl-[acp] methyl ester + NADP+ (R10120, EC 1.1.1.100). Catalysed by 3-oxoacyl-[acyl-carrier protein] reductase: fabG.
8. 3-Hydroxypimeloyl-[acp] methyl ester <=> Enoylpimeloyl-[acp] methyl ester. 3-Hydroxypimeloyl-[acp] methyl ester <=> Enoylpimeloyl-[acp] methyl ester + H2O (R10121, EC 4.2.1.59). Catalysed by 3-hydroxyacyl-[acyl-carrier-protein] dehydratase: fabZ.
9. Enoylpimeloyl-[acp] methyl ester <=> Pimeloyl-[acyl-carrier protein] methyl ester. Enoylpimeloyl-[acp] methyl ester + NADPH + H+ <=> Pimeloyl-[acyl-carrier protein] methyl ester + NADP+ (R10122, EC 1.3.1.10). Catalysed by enoyl-[acyl-carrier protein] reductase I: fabI.
10. Pimeloyl-[acyl-carrier protein] methyl ester <=> Pimeloyl-[acyl-carrier protein]. Pimeloyl-[acyl-carrier protein] methyl ester + H2O <=> Pimeloyl-[acyl-carrier protein] + Methanol (R09725, EC 3.1.1.85). Catalysed by pimeloyl-[acyl-carrier protein] methyl ester esterase: CJJ81176_0327.

## Deoxyribonucleotide biosynthesis, ADP/GDP/CDP/UDP => dATP/dGTP/dCTP/dUTP (module M00053, complete in this genome)
1. ADP <=> dADP. dADP + Thioredoxin disulfide + H2O <=> Thioredoxin + ADP (R02017, EC 1.17.4.1). Catalysed by ribonucleoside-diphosphate reductase alpha chain: nrdA (CJJ81176_0051); ribonucleoside-diphosphate reductase beta chain: nrdB (CJJ81176_0256).
2. dADP <=> dATP. ATP + dADP <=> ADP + dATP (R01137, EC 2.7.4.6). Catalysed by nucleoside-diphosphate kinase: ndk (CJJ81176_0354).
3. New starting compound: GDP <=> dGDP. dGDP + Thioredoxin disulfide + H2O <=> GDP + Thioredoxin (R02019, EC 1.17.4.1). Catalysed by ribonucleoside-diphosphate reductase alpha chain: nrdA; ribonucleoside-diphosphate reductase beta chain: nrdB.
4. dGDP <=> dGTP. ATP + dGDP <=> ADP + dGTP (R01857, EC 2.7.4.6). Catalysed by nucleoside-diphosphate kinase: ndk.
5. New starting compound: CDP <=> dCDP. dCDP + Thioredoxin disulfide + H2O <=> Thioredoxin + CDP (R02024, EC 1.17.4.1). Catalysed by ribonucleoside-diphosphate reductase alpha chain: nrdA; ribonucleoside-diphosphate reductase beta chain: nrdB.
6. dCDP <=> dCTP. ATP + dCDP <=> ADP + dCTP (R02326, EC 2.7.4.6). Catalysed by nucleoside-diphosphate kinase: ndk.
7. New starting compound: UDP <=> dUDP. dUDP + Thioredoxin disulfide + H2O <=> Thioredoxin + UDP (R02018, EC 1.17.4.1). Catalysed by ribonucleoside-diphosphate reductase alpha chain: nrdA; ribonucleoside-diphosphate reductase beta chain: nrdB.
8. dUDP <=> dUTP. ATP + dUDP <=> ADP + dUTP (R02331, EC 2.7.4.6). Catalysed by nucleoside-diphosphate kinase: ndk.

## Gluconeogenesis, oxaloacetate => fructose-6P (module M00003, complete in this genome)
1. Oxaloacetate <=> Phosphoenolpyruvate. ATP + Oxaloacetate <=> ADP + Phosphoenolpyruvate + CO2 (R00341, EC 4.1.1.49). Catalysed by phosphoenolpyruvate carboxykinase (ATP): pckA (CJJ81176_0939).
2. Phosphoenolpyruvate <=> 2-Phospho-D-glycerate. 2-Phospho-D-glycerate <=> Phosphoenolpyruvate + H2O (R00658, EC 4.2.1.11). Catalysed by enolase 1/2/3: eno (CJJ81176_1668).
3. 2-Phospho-D-glycerate <=> 3-Phospho-D-glycerate (R01518, EC 5.4.2.12). Catalysed by 2,3-bisphosphoglycerate-independent phosphoglycerate mutase: pgm (CJJ81176_0460).
4. 3-Phospho-D-glycerate <=> 3-Phospho-D-glyceroyl phosphate. ATP + 3-Phospho-D-glycerate <=> ADP + 3-Phospho-D-glyceroyl phosphate (R01512, EC 2.7.2.3). Catalysed by phosphoglycerate kinase: pgk (CJJ81176_1401).
5. 3-Phospho-D-glyceroyl phosphate <=> D-Glyceraldehyde 3-phosphate. D-Glyceraldehyde 3-phosphate + Orthophosphate + NAD+ <=> 3-Phospho-D-glyceroyl phosphate + NADH + H+ (R01061, EC 1.2.1.12). Catalysed by glyceraldehyde 3-phosphate dehydrogenase (phosphorylating): gapA (CJJ81176_1402).
6. D-Glyceraldehyde 3-phosphate <=> Glycerone phosphate (R01015, EC 5.3.1.1). Catalysed by triosephosphate isomerase (TIM): tpiA (CJJ81176_1400).
7. Glycerone phosphate + D-Glyceraldehyde 3-phosphate <=> D-Fructose 1,6-bisphosphate. D-Fructose 1,6-bisphosphate <=> Glycerone phosphate + D-Glyceraldehyde 3-phosphate (R01068, EC 4.1.2.13). Catalysed by fructose-bisphosphate aldolase, class II: fbaA (CJJ81176_0625).
8. D-Fructose 1,6-bisphosphate <=> D-Fructose 6-phosphate. D-Fructose 1,6-bisphosphate + H2O <=> D-Fructose 6-phosphate + Orthophosphate (R00762, EC 3.1.3.11). Catalysed by fructose-1,6-bisphosphatase I: fbp (CJJ81176_0857).

## PreQ1 biosynthesis, GTP => 7-Aminomethyl-7-deazaguanine (module M00988, complete in this genome)
1. GTP <=> Formamidopyrimidine nucleoside triphosphate. GTP + H2O <=> Formamidopyrimidine nucleoside triphosphate (R00428, EC 3.5.4.16). Catalysed by GTP cyclohydrolase IA: folE (CJJ81176_0225); GTP cyclohydrolase I: CJJ81176_0728.
2. Formamidopyrimidine nucleoside triphosphate <=> 2,5-Diaminopyrimidine nucleoside triphosphate. Formamidopyrimidine nucleoside triphosphate + H2O <=> 2,5-Diaminopyrimidine nucleoside triphosphate + Formate (R05046, EC 3.5.4.16). Catalysed by GTP cyclohydrolase IA: folE; GTP cyclohydrolase I: CJJ81176_0728.
3. 2,5-Diaminopyrimidine nucleoside triphosphate <=> 2,5-Diamino-6-(5'-triphosphoryl-3',4'-trihydroxy-2'-oxopentyl)-amino-4-oxopyrimidine (R05048, EC 3.5.4.16). Catalysed by GTP cyclohydrolase IA: folE; GTP cyclohydrolase I: CJJ81176_0728.
4. 2,5-Diamino-6-(5'-triphosphoryl-3',4'-trihydroxy-2'-oxopentyl)-amino-4-oxopyrimidine <=> 7,8-Dihydroneopterin 3'-triphosphate. 7,8-Dihydroneopterin 3'-triphosphate + H2O <=> 2,5-Diamino-6-(5'-triphosphoryl-3',4'-trihydroxy-2'-oxopentyl)-amino-4-oxopyrimidine (R04639, EC 3.5.4.16). Catalysed by GTP cyclohydrolase IA: folE; GTP cyclohydrolase I: CJJ81176_0728.
5. 7,8-Dihydroneopterin 3'-triphosphate <=> 6-Carboxy-5,6,7,8-tetrahydropterin. 7,8-Dihydroneopterin 3'-triphosphate + H2O <=> 6-Carboxy-5,6,7,8-tetrahydropterin + Acetaldehyde + Triphosphate (R09959, EC 4.1.2.50). Catalysed by 6-pyruvoyltetrahydropterin/6-carboxytetrahydropterin synthase: CJJ81176_0195.
6. 6-Carboxy-5,6,7,8-tetrahydropterin <=> 7-Carboxy-7-carbaguanine. 6-Carboxy-5,6,7,8-tetrahydropterin <=> 7-Carboxy-7-carbaguanine + Ammonia (R10002, EC 4.3.99.3). Catalysed by 7-carboxy-7-deazaguanine synthase: CJJ81176_0196.
7. 7-Carboxy-7-carbaguanine <=> 7-Cyano-7-carbaguanine. 2 ATP + Ammonia + 7-Carboxy-7-carbaguanine <=> 2 AMP + 2 Diphosphate + 7-Cyano-7-carbaguanine (R09978, EC 6.3.4.20). Catalysed by 7-cyano-7-deazaguanine synthase: CJJ81176_0043.
8. 7-Cyano-7-carbaguanine <=> 7-Aminomethyl-7-carbaguanine. 7-Aminomethyl-7-carbaguanine + 2 NADP+ <=> 7-Cyano-7-carbaguanine + 2 NADPH + 2 H+ (R07605, EC 1.7.1.13). Catalysed by 7-cyano-7-deazaguanine reductase: CJJ81176_0020.

## Shikimate pathway, phosphoenolpyruvate + erythrose-4P => chorismate (module M00022, complete in this genome)
1. Phosphoenolpyruvate + D-Erythrose 4-phosphate <=> 2-Dehydro-3-deoxy-D-arabino-heptonate 7-phosphate. Phosphoenolpyruvate + D-Erythrose 4-phosphate + H2O <=> 2-Dehydro-3-deoxy-D-arabino-heptonate 7-phosphate + Orthophosphate (R01826, EC 2.5.1.54). Catalysed by 3-deoxy-7-phosphoheptulonate synthase: CJJ81176_0739.
2. 2-Dehydro-3-deoxy-D-arabino-heptonate 7-phosphate <=> 3-Dehydroquinate. 2-Dehydro-3-deoxy-D-arabino-heptonate 7-phosphate <=> 3-Dehydroquinate + Orthophosphate (R03083, EC 4.2.3.4). Catalysed by 3-dehydroquinate synthase: aroB (CJJ81176_1026).
3. 3-Dehydroquinate <=> 3-Dehydroshikimate. 3-Dehydroquinate <=> 3-Dehydroshikimate + H2O (R03084, EC 4.2.1.10). Catalysed by 3-dehydroquinate dehydratase II: aroQ (CJJ81176_0104).
4. 3-Dehydroshikimate <=> Shikimate. Shikimate + NADP+ <=> 3-Dehydroshikimate + NADPH + H+ (R02413, EC 1.1.1.25). Catalysed by shikimate dehydrogenase: aroE (CJJ81176_0429).
5. Shikimate <=> Shikimate 3-phosphate. ATP + Shikimate <=> ADP + Shikimate 3-phosphate (R02412, EC 2.7.1.71). Catalysed by shikimate kinase: aroK (CJJ81176_0410).
6. Shikimate 3-phosphate <=> 5-O-(1-Carboxyvinyl)-3-phosphoshikimate. Phosphoenolpyruvate + Shikimate 3-phosphate <=> Orthophosphate + 5-O-(1-Carboxyvinyl)-3-phosphoshikimate (R03460, EC 2.5.1.19). Catalysed by 3-phosphoshikimate 1-carboxyvinyltransferase: aroA (CJJ81176_0904).
7. 5-O-(1-Carboxyvinyl)-3-phosphoshikimate <=> Chorismate. 5-O-(1-Carboxyvinyl)-3-phosphoshikimate <=> Chorismate + Orthophosphate (R01714, EC 4.2.3.5). Catalysed by chorismate synthase: aroC (CJJ81176_1625).

## Citrate cycle, first carbon oxidation, oxaloacetate => 2-oxoglutarate (module M00010, complete in this genome)
1. Oxaloacetate + Acetyl-CoA <=> Citrate. Citrate + CoA <=> Acetyl-CoA + H2O + Oxaloacetate (R00351, EC 2.3.3.1). Catalysed by citrate synthase: gltA (CJJ81176_1675).
2. Citrate <=> Isocitrate. Citrate <=> cis-Aconitate + H2O (R01325, EC 4.2.1.3). Catalysed by aconitate hydratase 2 / 2-methylisocitrate dehydratase: acnB (CJJ81176_0852). Then: Isocitrate <=> cis-Aconitate + H2O (R01900, EC 4.2.1.3). Catalysed by aconitate hydratase 2 / 2-methylisocitrate dehydratase: acnB. Alternatively: Citrate <=> Isocitrate (R01324, EC 4.2.1.3). Catalysed by aconitate hydratase 2 / 2-methylisocitrate dehydratase: acnB.
3. Isocitrate <=> 2-Oxoglutarate. Isocitrate + NADP+ <=> Oxalosuccinate + NADPH + H+ (R01899, EC 1.1.1.42). Catalysed by isocitrate dehydrogenase: icd (CJJ81176_0556). Then: Oxalosuccinate <=> 2-Oxoglutarate + CO2 (R00268, EC 1.1.1.42). Catalysed by isocitrate dehydrogenase: icd. Alternatively: Isocitrate + NADP+ <=> 2-Oxoglutarate + CO2 + NADPH + H+ (R00267, EC 1.1.1.42). Catalysed by isocitrate dehydrogenase: icd.

## UDP-MurNAc biosynthesis, Fru-6P => UDP-MurNAc (module M00995, complete in this genome)
1. D-Fructose 6-phosphate <=> D-Glucosamine 6-phosphate. L-Glutamine + D-Fructose 6-phosphate <=> L-Glutamate + D-Glucosamine 6-phosphate (R00768, EC 2.6.1.16). Catalysed by glutamine---fructose-6-phosphate transaminase (isomerizing): glmS (CJJ81176_1368).
